allOutput (diCenzo-GC/S_meliloti_pSymA_swapping): Transport (part 2 of 2)
Organism: an organism or community that the file does not name
226 reactions and 441 genes.
The model file names no subsystems; reactions are grouped by the subsystem or pathway that their identifiers have in BiGG, VMH, KEGG or MetaCyc, so a group may be only a fragment of its pathway.

- D-Mannose [extracellular space] + Phosphoenolpyruvate [cytosol] <-> Pyruvate [cytosol] + D-mannose-6-phosphate [cytosol]. D-mannose transport via PEP:Pyr PTS (periplasm), encoded by smc02753 or smc02753.
- Succinate [extracellular space] + 2 H+ [extracellular space] <-> 2 H+ [cytosol] + Succinate [cytosol]. succinate transport via proton symport (2 H) (periplasm), encoded by smb20611.
- 2 H+ [extracellular space] + D-Malate [extracellular space] <-> 2 H+ [cytosol] + D-Malate [cytosol]. D-malate transport via proton symport (2 H) (periplasm), encoded by smb20611.
- 2 H+ [extracellular space] + L-Malate [extracellular space] <-> 2 H+ [cytosol] + L-Malate [cytosol]. L-malate transport via proton symport (2 H) (periplasm), encoded by smb20611.
- 6 H+ [cytosol] + 0.5 O2 [cytosol] + 2 Cytochrome c2+ [cytosol] <-> 4 H+ [extracellular space] + H2O [cytosol] + 2 Cytochrome c3+ [cytosol]. cytochrome-c oxidase (H+/e- = 2) (EC 1.9.3.1), encoded by ((smb21370 or smc00013) and smc03941 and (smc00010 or smb21370) and (smc00009 or smb20174 or smb21368)) or (((smc00013) and smc03941 and (smc00010) and (smc00009))).
- 2.5 H+ [cytosol] + 0.5 O2 [cytosol] + Ubiquinol-8 [cytosol] -> 2.5 H+ [extracellular space] + Ubiquinone-8 [cytosol] + H2O [cytosol]. cytochrome oxidase bo3 (ubiquinol-8: 2.5 protons), encoded by smb21488 or smb22024 or unknown genes and smc00187 and smc00188 and unknown gene) or smb21487 or unknown genes and smc02463) or smb21489.
- H2O [extracellular space] + D-Glucose [extracellular space] + Ubiquinone-8 [cytosol] -> H+ [extracellular space] + GLCN [extracellular space] + Ubiquinol-8 [cytosol]. Glucose dehydrogenase (ubiquinone-8 as acceptor), encoded by smc00110 or (smc00110).
- NADH [cytosol] + Ubiquinone-8 [cytosol] + 4.5 H+ [cytosol] <-> 3.5 H+ [extracellular space] + NAD [cytosol] + Ubiquinol-8 [cytosol]. NADH dehydrogenase (ubiquinone-8 & 3.5 protons) (EC 1.6.5.3), encoded by ((smc01924 or Annotated_BL225C.CDS.11858) and (smc01925 or Annotated_BL225C.CDS.11855 or Annotated_BL225C.CDS.11857) and (smc01923 or Annotated_BL225C.CDS.11859) and (Annotated_BL225C.CDS.11853 or smc01927) and (smc01917 or Annotated_BL225C.CDS.11848 or smc01919) and (Annotated_BL225C.CDS.11843 or smc01921) and (smc01913 or Annotated_BL225C.CDS.11851) and (smc01922 or Annotated_BL225C.CDS.11844) and (Annotated_BL225C.CDS.11854 or smc01926) and (Annotated_BL225C.CDS.11847 or smc01918) and (smc01920 or Annotated_BL225C.CDS.11846) and (smc01914 or Annotated_BL225C.CDS.11850) and (Annotated_BL225C.CDS.5108 or smc01912) and (smc01915 or Annotated_BL225C.CDS.11849)) or (((smc01924) and (smc01925) and (smc01923) and (smc01927) and (smc01917 or smc01919) and (smc01921) and (smc01913) and (smc01922) and (smc01926) and (smc01918) and (smc01920) and (smc01914) and (smc01912) and (smc01915))).
- 2 H+ [extracellular space] + NADH [cytosol] + NADP [cytosol] <-> NAD [cytosol] + NADPH [cytosol] + 2 H+ [cytosol]. NAD(P) transhydrogenase (EC 1.6.1.1), encoded by ((smc03938 and (smc03950 or smc03939)) or smc00300) or (((smc03938 and (smc03950 or smc03939)) or smc00300)).
- H+ [extracellular space] + Phenylpropanoate [extracellular space] <-> H+ [cytosol] + Phenylpropanoate [cytosol]. 3-phenylpropionate transport via proton symport, reversible, encoded by smc00172 or (smc00172).
- L-Asparagine [extracellular space] + H2O [cytosol] + ATP [cytosol] -> H+ [cytosol] + Phosphate [cytosol] + ADP [cytosol] + L-Asparagine [cytosol]. L-asparagine ABC transport (EC 3.6.3.21), encoded by Annotated_BL225C.CDS.10985 and Annotated_BL225C.CDS.10986 and Annotated_BL225C.CDS.10987 and Annotated_BL225C.CDS.10988 and Annotated_BL225C.CDS.10989.
- K+ [extracellular space] + H2O [cytosol] + ATP [cytosol] -> K+ [cytosol] + H+ [cytosol] + Phosphate [cytosol] + ADP [cytosol]. Potassium ABC transporter (EC 3.6.3.10, 3.6.3.12, 7.2.2.d), encoded by Annotated_BL225C.CDS.10880 and Annotated_BL225C.CDS.10878 and Annotated_BL225C.CDS.10879.
- L-Alanine [extracellular space] + H2O [cytosol] + ATP [cytosol] -> H+ [cytosol] + Phosphate [cytosol] + ADP [cytosol] + L-Alanine [cytosol]. L-alanine ABC transport (EC 3.6.3.22), encoded by (smc02118 and smc02119 and smc02120 and smc02121) or (smc02118 and smc02119 and smc02120 and smc02121).
- Maltohexaose [extracellular space] + H2O [cytosol] + ATP [cytosol] -> H+ [cytosol] + Phosphate [cytosol] + ADP [cytosol] + Maltohexaose [cytosol]. maltohexaose transport via ABC system, encoded by ((smb21216 or smb20661 or smb20156 or smb20328 or smb21152 or smc01980 or smb21106 or smb21460) or (smb21103 or smb21461 or smb21595 or smb20325) or (smb21104 or smb21459 or smb20326 or smb20659) or (Annotated_BL225C.CDS.11358 or smc01979 or smb21105 or smb21458 or smb20327 or smb20658)) or (((smc01980) or (smc01979)) or ((Annotated_BL225C.CDS.10954))).
- H2O [cytosol] + ATP [cytosol] + Hg2+ [cytosol] -> Hg2+ [extracellular space] + H+ [cytosol] + Phosphate [cytosol] + ADP [cytosol]. Mercury (Hg+2) ABC transporter, encoded by Annotated_BL225C.CDS.10634.
- H2O [cytosol] + ATP [cytosol] + Pb [cytosol] -> Pb [extracellular space] + H+ [cytosol] + Phosphate [cytosol] + ADP [cytosol]. Lead (Pb+2) ABC transporter, encoded by Annotated_BL225C.CDS.10634.
- Methane [extracellular space] <-> Methane [cytosol]. Methane transport via diffusion, no gene assigned.
- Cl- [extracellular space] <-> Cl- [cytosol]. chlorideion transport out via diffusion, no gene assigned.
- Glycine [extracellular space] + Na+ [extracellular space] <-> Na+ [cytosol] + Glycine [cytosol]. glycine reversible transport via sodium symport, encoded by smc04263 or smc04263.
- 2 H+ [cytosol] + 0.5 O2 [cytosol] + Menaquinol 8 [cytosol] -> 2 H+ [extracellular space] + H2O [cytosol] + Menaquinone 8 [cytosol]. cytochrome oxidase bd (menaquinol-8: 2 protons), encoded by (smb22024 or smb21487 or smb21489 or smb21488 or smc00188 or smc02463 or smc00187) or ((smc00188 or smc02463 or smc00187)).
- TRHL [extracellular space] + H2O [cytosol] + ATP [cytosol] -> H+ [cytosol] + Phosphate [cytosol] + ADP [cytosol] + TRHL [cytosol]. D-trehalose ABC transport (EC 3.6.3.18), encoded by ((smb20325 and smb20326 and smb20327 and smb20328) or (smc03061 and smc03062 and smc03063 and smc03065)) or ((smc03061 and smc03062 and smc03063 and smc03065)).
- L-Serine [extracellular space] + H2O [cytosol] + ATP [cytosol] -> H+ [cytosol] + Phosphate [cytosol] + ADP [cytosol] + L-Serine [cytosol]. L-serine ABC transport (EC 3.6.3.21), encoded by (smc02118 and smc02119 and smc02120 and smc02121) or (smc02118 and smc02119 and smc02120 and smc02121).
- PPi [cytosol] + H+ [cytosol] -> PPi [extracellular space] + H+ [extracellular space]. phosphate ABC transporter permease protein, encoded by (smc00827 or smc02861) or ((smc00827 or smc02861)).
- 4-Hydroxy-benzylalcohol [cytosol] -> 4-Hydroxy-benzylalcohol [extracellular space]. transport of 4-hydroxybenzyl alcohol [extraorganism-cytosol](passive), no gene assigned.
- 2 H+ [extracellular space] + Malonate [extracellular space] <-> 2 H+ [cytosol] + Malonate [cytosol]. Malonate transport via proton symport, encoded by Annotated_BL225C.CDS.11017 and Annotated_BL225C.CDS.11019 and Annotated_BL225C.CDS.11020.
- Gly-Cys [extracellular space] + H2O [cytosol] + ATP [cytosol] -> Phosphate [cytosol] + ADP [cytosol] + Gly-Cys [cytosol]. Gly-Cys ABC transporters (EC 3.A.1.5.-), encoded by ((Annotated_BL225C.CDS.11772 or smb21037 or smc04037 or smc02025 or smc01525 or smb20476 or smc00786 or smb20108 or Annotated_BL225C.CDS.12043 or Annotated_BL225C.CDS.11803) or (Annotated_BL225C.CDS.10988 or smc02423 or smc04288 or Annotated_BL225C.CDS.11766 or Annotated_BL225C.CDS.11908 or Annotated_BL225C.CDS.11181 or smb21644) or (Annotated_BL225C.CDS.11184 or smb21196) or (Annotated_BL225C.CDS.11907 or Annotated_BL225C.CDS.11182 or smb20479 or Annotated_BL225C.CDS.10989 or smc01529 or Annotated_BL225C.CDS.11765) or (smc02830 or smb21198)) or (((smc04037 or smc02025 or smc01525 or smc00786) or (smc02423 or smc04288) or (smc01529) or (smc02830))).
- Gly-Leu [extracellular space] + H2O [cytosol] + ATP [cytosol] -> Phosphate [cytosol] + ADP [cytosol] + Gly-Leu [cytosol]. Gly-Leu ABC transporters (EC 3.A.1.5.-), encoded by ((Annotated_BL225C.CDS.11772 or smb21037 or smc04037 or smc02025 or smc01525 or smb20476 or smc00786 or smb20108 or Annotated_BL225C.CDS.12043 or Annotated_BL225C.CDS.11803) or (Annotated_BL225C.CDS.10988 or smc02423 or smc04288 or Annotated_BL225C.CDS.11766 or Annotated_BL225C.CDS.11908 or Annotated_BL225C.CDS.11181 or smb21644) or (Annotated_BL225C.CDS.11184 or smb21196) or (Annotated_BL225C.CDS.11907 or Annotated_BL225C.CDS.11182 or smb20479 or Annotated_BL225C.CDS.10989 or smc01529 or Annotated_BL225C.CDS.11765) or (smc02830 or smb21198)) or (((smc04037 or smc02025 or smc01525 or smc00786) or (smc02423 or smc04288) or (smc01529) or (smc02830))).
- Gly-Phe [extracellular space] + H2O [cytosol] + ATP [cytosol] -> Phosphate [cytosol] + ADP [cytosol] + Gly-Phe [cytosol]. Gly-Phe ABC transporters (EC 3.A.1.5.-), encoded by ((Annotated_BL225C.CDS.11772 or smb21037 or smc04037 or smc02025 or smc01525 or smb20476 or smc00786 or smb20108 or Annotated_BL225C.CDS.12043 or Annotated_BL225C.CDS.11803) or (Annotated_BL225C.CDS.10988 or smc02423 or smc04288 or Annotated_BL225C.CDS.11766 or Annotated_BL225C.CDS.11908 or Annotated_BL225C.CDS.11181 or smb21644) or (Annotated_BL225C.CDS.11184 or smb21196) or (Annotated_BL225C.CDS.11907 or Annotated_BL225C.CDS.11182 or smb20479 or Annotated_BL225C.CDS.10989 or smc01529 or Annotated_BL225C.CDS.11765) or (smc02830 or smb21198)) or (((smc04037 or smc02025 or smc01525 or smc00786) or (smc02423 or smc04288) or (smc01529) or (smc02830))).
- Gly-Tyr [extracellular space] + H2O [cytosol] + ATP [cytosol] -> Phosphate [cytosol] + ADP [cytosol] + Gly-Tyr [cytosol]. Gly-Try ABC transporters (EC 3.A.1.5.-), encoded by ((Annotated_BL225C.CDS.11772 or smb21037 or smc04037 or smc02025 or smc01525 or smb20476 or smc00786 or smb20108 or Annotated_BL225C.CDS.12043 or Annotated_BL225C.CDS.11803) or (Annotated_BL225C.CDS.10988 or smc02423 or smc04288 or Annotated_BL225C.CDS.11766 or Annotated_BL225C.CDS.11908 or Annotated_BL225C.CDS.11181 or smb21644) or (Annotated_BL225C.CDS.11184 or smb21196) or (Annotated_BL225C.CDS.11907 or Annotated_BL225C.CDS.11182 or smb20479 or Annotated_BL225C.CDS.10989 or smc01529 or Annotated_BL225C.CDS.11765) or (smc02830 or smb21198)) or (((smc04037 or smc02025 or smc01525 or smc00786) or (smc02423 or smc04288) or (smc01529) or (smc02830))).
- 5-Methylthioadenosine [cytosol] -> 5-Methylthioadenosine [extracellular space]. 5mta transport irreversible, extracellular, encoded by unknown gene.
- L-Inositol [extracellular space] + H2O [cytosol] + ATP [cytosol] -> H+ [cytosol] + Phosphate [cytosol] + ADP [cytosol] + L-Inositol [cytosol]. M-inositol ABC transport, encoded by smb20712 and smb20713 and smb20714.
- Pyruvate [extracellular space] + H2O [cytosol] + ATP [cytosol] -> H+ [cytosol] + Phosphate [cytosol] + Pyruvate [cytosol] + ADP [cytosol]. Pyruvate ABC transport, encoded by ((smb21351 and smb21352 and smb21353) or (smc02772 and smc02773 and smc02774)) or ((smc02772 and smc02773 and smc02774)).
- Acetate [extracellular space] -> Acetate [cytosol]. Acetic Acid transport via diffusion, no gene assigned.
- Formate [extracellular space] -> Formate [cytosol]. Formic Acid transport via diffusion, no gene assigned.
- Ubiquinone-8 [cytosol] + 3 H+ [cytosol] + Formate [cytosol] -> 2 H+ [extracellular space] + CO2 [cytosol] + Ubiquinol-8 [cytosol]. formate dehydrogenase (quinone-8: 2 protons) (EC 1.2.2.1), encoded by Annotated_BL225C.CDS.10927 and Annotated_BL225C.CDS.10928 and Annotated_BL225C.CDS.10929 and Annotated_BL225C.CDS.10930.
- L-Phenylalanine [extracellular space] + H2O [cytosol] + ATP [cytosol] -> H+ [cytosol] + Phosphate [cytosol] + ADP [cytosol] + L-Phenylalanine [cytosol]. L-phenylalanine ABC transport, encoded by (smc02118 and smc02119 and smc02120 and smc02121) or (smc02118 and smc02119 and smc02120 and smc02121).
- L-Tyrosine [extracellular space] + H2O [cytosol] + ATP [cytosol] -> H+ [cytosol] + Phosphate [cytosol] + ADP [cytosol] + L-Tyrosine [cytosol]. L-tyrosine ABC transport, encoded by (smc02118 and smc02119 and smc02120 and smc02121) or (smc02118 and smc02119 and smc02120 and smc02121).
- Sucrose [extracellular space] + H2O [cytosol] + ATP [cytosol] -> H+ [cytosol] + Phosphate [cytosol] + Sucrose [cytosol] + ADP [cytosol]. Sucrose ABC transport, encoded by ((smb20325 and smb20326 and smb20327 and smb20328) or (smc03061 and smc03062 and smc03063 and smc03065)) or ((smc03061 and smc03062 and smc03063 and smc03065)).
- D-Fructose [extracellular space] + H2O [cytosol] + ATP [cytosol] -> H+ [cytosol] + Phosphate [cytosol] + D-Fructose [cytosol] + ADP [cytosol]. D-fructose ABC transport, encoded by (smc02171 and smc02170 and smc02169) or (smc02171 and smc02170 and smc02169).
- L-Cysteine [extracellular space] + H2O [cytosol] + ATP [cytosol] -> H+ [cytosol] + Phosphate [cytosol] + ADP [cytosol] + L-Cysteine [cytosol]. L-cysteine ABC transport, encoded by (smc02118 and smc02119 and smc02120 and smc02121) or (smc02118 and smc02119 and smc02120 and smc02121).
- Glycerol [extracellular space] + H2O [cytosol] + ATP [cytosol] -> H+ [cytosol] + Phosphate [cytosol] + ADP [cytosol] + Glycerol [cytosol]. Glycerol ABC transport, encoded by (smc02514 and smc02515 and smc02516 and smc02517 and smc02518 and smc02519) or (smc02514 and smc02515 and smc02516 and smc02517 and smc02518 and smc02519).
- D-Alanine [extracellular space] + Na+ [extracellular space] -> Na+ [cytosol] + D-Alanine [cytosol]. D-alanine:sodium symport, encoded by smc04263 or smc04263.
- N-Acetyl-D-glucosamine [extracellular space] -> N-Acetyl-D-glucosamine [cytosol]. N-Acetyl-D-Glucosamine transport via diffusion, no gene assigned.
- Adenine [extracellular space] -> Adenine [cytosol]. Adenine transport via diffusion, no gene assigned.
- Acetoacetate [extracellular space] -> Acetoacetate [cytosol]. Acetoacetic Acid transport via diffusion, no gene assigned.
- Thymine [extracellular space] -> Thymine [cytosol]. Thymine transport via diffusion, no gene assigned.
- Agmatine [extracellular space] + H2O [cytosol] + ATP [cytosol] -> H+ [cytosol] + Phosphate [cytosol] + ADP [cytosol] + Agmatine [cytosol]. Agmatine ABC transport, encoded by (smc01652 and smc01653 and smc01654 and smc01655) or (smc01652 and smc01653 and smc01654 and smc01655).
- Glycogen [extracellular space] -> Glycogen [cytosol]. Glycogen transport via diffusion, no gene assigned.
- CELB [extracellular space] + H2O [cytosol] + ATP [cytosol] -> H+ [cytosol] + Phosphate [cytosol] + CELB [cytosol] + ADP [cytosol]. D-cellobiose ABC transport, encoded by (smc04256 and smc04257 and smc04258 and smc04259) or (smc04256 and smc04257 and smc04258 and smc04259).
- L-Lactate [extracellular space] -> L-Lactate [cytosol]. L-Lactic Acid transport via diffusion, no gene assigned.
- L-Threonine [extracellular space] + H2O [cytosol] + ATP [cytosol] -> H+ [cytosol] + Phosphate [cytosol] + ADP [cytosol] + L-Threonine [cytosol]. L-threonine ABC transport, encoded by (smc02118 and smc02119 and smc02120 and smc02121) or (smc02118 and smc02119 and smc02120 and smc02121).
- Aminoethanol [extracellular space] -> Aminoethanol [cytosol]. 2-Aminoethanol transport via diffusion, no gene assigned.
- Adenosine [extracellular space] -> Adenosine [cytosol]. Adenosine transport via diffusion, no gene assigned.
- Thymidine [extracellular space] -> Thymidine [cytosol]. Thymidine transport via diffusion, no gene assigned.
- D-Arabinose [extracellular space] + H2O [cytosol] + ATP [cytosol] -> H+ [cytosol] + Phosphate [cytosol] + ADP [cytosol] + D-Arabinose [cytosol]. D-arabinose ABC transport, encoded by Annotated_BL225C.CDS.11042 and Annotated_BL225C.CDS.11043 and Annotated_BL225C.CDS.11044 and Annotated_BL225C.CDS.11045.
- D-Glutamate [extracellular space] -> D-Glutamate [cytosol]. D-glutamic acid transport via diffusion, no gene assigned.
- Methanamine [extracellular space] -> Methanamine [cytosol]. Methylamine transport via diffusion, no gene assigned.
- Protocatechuate [extracellular space] + H2O [cytosol] + ATP [cytosol] -> H+ [cytosol] + Phosphate [cytosol] + ADP [cytosol] + Protocatechuate [cytosol]. Protocatechuate ABC transport, encoded by smb20568 and smb20787 and smb20786 and smb20785 and smb20784.
- Guanine [extracellular space] -> Guanine [cytosol]. Guanine transport via diffusion, no gene assigned.
- LACT [extracellular space] + H2O [cytosol] + ATP [cytosol] -> H+ [cytosol] + Phosphate [cytosol] + ADP [cytosol] + LACT [cytosol]. alpha-D-lactose ABC transport, encoded by smb21652 and smb21653 and smb21654 and smb20002.
- L-Homoserine [extracellular space] + H2O [cytosol] + ATP [cytosol] -> H+ [cytosol] + Phosphate [cytosol] + ADP [cytosol] + L-Homoserine [cytosol]. Homoserine ABC transport, encoded by smc02219 and unknown genes.
- Inosine [extracellular space] -> Inosine [cytosol]. Inosine transport via diffusion, no gene assigned.
- Uridine [extracellular space] + H2O [cytosol] + ATP [cytosol] -> H+ [cytosol] + Phosphate [cytosol] + ADP [cytosol] + Uridine [cytosol]. Uridine ABC transport, encoded by (smc01823 and smc01825 and smc01826 and smc01827) or (smc01823 and smc01825 and smc01826 and smc01827).
- Citrulline [extracellular space] + H2O [cytosol] + ATP [cytosol] -> H+ [cytosol] + Phosphate [cytosol] + ADP [cytosol] + Citrulline [cytosol]. L-citrulline ABC transport, encoded by smb21095 and smb21096 and smb21097 and unknown gene.
- GLUM [extracellular space] + H2O [cytosol] + ATP [cytosol] -> H+ [cytosol] + Phosphate [cytosol] + ADP [cytosol] + GLUM [cytosol]. D-glucosamine ABC transport, encoded by (smb21135 and smb21136 and smb21137 and smb21138) or (smb21216 and smb21219 and smb21220 and smb21221) or unknown gene.
- GABA [extracellular space] -> GABA [cytosol]. gamma-Amino Butyric Acid transport via diffusion, no gene assigned.
- Urate [extracellular space] -> Urate [cytosol]. Urate transport via diffusion, no gene assigned.
- Guanosine [extracellular space] -> Guanosine [cytosol]. Guanosine transport via diffusion, no gene assigned.
- Histamine [extracellular space] -> Histamine [cytosol]. Histamine transport via diffusion, no gene assigned.
- D-Mannitol [extracellular space] + H2O [cytosol] + ATP [cytosol] -> H+ [cytosol] + Phosphate [cytosol] + ADP [cytosol] + D-Mannitol [cytosol]. D-mannitol ABC transport, encoded by (smc02514 and smc02515 and smc02516 and smc02517 and smc02518 and smc02519) or (smc02514 and smc02515 and smc02516 and smc02517 and smc02518 and smc02519).
- D-Aspartate [extracellular space] -> D-Aspartate [cytosol]. D-aspartic acid transport via diffusion, no gene assigned.
- 5-Aminopentanoate [extracellular space] -> 5-Aminopentanoate [cytosol]. 5-Aminovaleric acid transport via diffusion, no gene assigned.
- Cytidine [extracellular space] -> Cytidine [cytosol]. Cytidine transport via diffusion, no gene assigned.
- Tyramine [extracellular space] -> Tyramine [cytosol]. Tyramine transport via diffusion, no gene assigned.
- Formamide [extracellular space] -> Formamide [cytosol]. Formamide transport via diffusion, no gene assigned.
- Melitose [extracellular space] + H2O [cytosol] + ATP [cytosol] -> H+ [cytosol] + Phosphate [cytosol] + ADP [cytosol] + Melitose [cytosol]. D-raffinose ABC transport, encoded by smb21644 and smb21645 and smb21646 and smb21647.
- Phycite [extracellular space] + H2O [cytosol] + ATP [cytosol] -> H+ [cytosol] + Phosphate [cytosol] + ADP [cytosol] + Phycite [cytosol]. I-erythritol ABC transport, encoded by (smc01624 and smc01625 and smc01626 and smc01627 and smc01628) or (smc01624 and smc01625 and smc01626 and smc01627 and smc01628).
- N-Acetyl-D-mannosamine [extracellular space] -> N-Acetyl-D-mannosamine [cytosol]. N-Acetyl-D-mannosamine transport via diffusion, no gene assigned.
- D-Lysine [extracellular space] -> D-Lysine [cytosol]. D-lysine transport via diffusion, no gene assigned.
- Sorbitol [extracellular space] + H2O [cytosol] + ATP [cytosol] -> H+ [cytosol] + Phosphate [cytosol] + ADP [cytosol] + Sorbitol [cytosol]. D-sorbitol ABC transport, encoded by (smc01624 and smc01625 and smc01626 and smc01627 and smc01628) or (smc01624 and smc01625 and smc01626 and smc01627 and smc01628).
- D-Tagatose [extracellular space] + H2O [cytosol] + ATP [cytosol] -> H+ [cytosol] + Phosphate [cytosol] + ADP [cytosol] + D-Tagatose [cytosol]. D-tagatose ABC transport, encoded by (Annotated_BL225C.CDS.10867 and Annotated_BL225C.CDS.10868 and Annotated_BL225C.CDS.10869 and Annotated_BL225C.CDS.10870) or (smb21421 and smb21422 and smb21423) or (smb21375 and smb21376 and smb21377).
- Ethylamine [extracellular space] -> Ethylamine [cytosol]. Ethylamine transport via diffusion, no gene assigned.
- Gynesine [extracellular space] + H2O [cytosol] + ATP [cytosol] -> H+ [cytosol] + Phosphate [cytosol] + ADP [cytosol] + Gynesine [cytosol]. Trigonelline ABC transport, encoded by Annotated_BL225C.CDS.11516 and Annotated_BL225C.CDS.11517 and Annotated_BL225C.CDS.11518 and Annotated_BL225C.CDS.11519.
- L-Fucose [extracellular space] + H2O [cytosol] + ATP [cytosol] -> H+ [cytosol] + Phosphate [cytosol] + ADP [cytosol] + L-Fucose [cytosol]. L-fucose ABC transport, encoded by ((smc02774 and smc02773 and smc02772) or (smb21103 and smb21104 and smb21105 and smb21106) or (smb20442 and smb20443 and smb20444) or (Annotated_BL225C.CDS.11042 and Annotated_BL225C.CDS.11043 and Annotated_BL225C.CDS.11044 and Annotated_BL225C.CDS.11045)) or ((smc02774 and smc02773 and smc02772)).
- (R)-3-Hydroxybutanoate [extracellular space] -> (R)-3-Hydroxybutanoate [cytosol]. (R)-3-hydroxybutyric acid transport via diffusion, no gene assigned.
- N-Acetyl-D-chondrosamine [extracellular space] -> N-Acetyl-D-chondrosamine [cytosol]. N-Acetyl-D-Galactosamine transport via diffusion, no gene assigned.
- trans-4-Hydroxy-L-proline [extracellular space] + H2O [cytosol] + ATP [cytosol] -> H+ [cytosol] + Phosphate [cytosol] + ADP [cytosol] + trans-4-Hydroxy-L-proline [cytosol]. trans-4-hydroxy-L-proline ABC transport, encoded by smb20263 and smb20264 and smb20265 and smb20266.
- Salicin [extracellular space] + H2O [cytosol] + ATP [cytosol] -> H+ [cytosol] + Phosphate [cytosol] + Salicin [cytosol] + ADP [cytosol]. Salicin ABC transport, encoded by (smc04256 and smc04257 and smc04258 and smc04259) or (smc04256 and smc04257 and smc04258 and smc04259).
- Stachyose [extracellular space] -> Stachyose [cytosol]. Stachyose transport via diffusion, no gene assigned.
- Dulcose [extracellular space] + H2O [cytosol] + ATP [cytosol] -> H+ [cytosol] + Phosphate [cytosol] + ADP [cytosol] + Dulcose [cytosol]. Dulcitol ABC transport, encoded by ((smc01496 and smc01497 and smc01498 and smc01499) or (smb21375 and smb21376 and smb21377)) or ((smc01496 and smc01497 and smc01498 and smc01499)).
- Palatinose [extracellular space] + H2O [cytosol] + ATP [cytosol] -> H+ [cytosol] + Phosphate [cytosol] + ADP [cytosol] + Palatinose [cytosol]. Palatinose ABC transport, encoded by smb20325 and smb20326 and smb20327 and smb20328.
- Xanthosine [extracellular space] -> Xanthosine [cytosol]. Xanthosine transport via diffusion, no gene assigned.
- 5-Oxoproline [extracellular space] -> 5-Oxoproline [cytosol]. L-Pyroglutamic Acid transport via diffusion, no gene assigned.
- D-Lyxitol [extracellular space] -> D-Lyxitol [cytosol]. D-arabitol transport via diffusion, no gene assigned.
- D-Chondrosamine [extracellular space] + H2O [cytosol] + ATP [cytosol] -> H+ [cytosol] + Phosphate [cytosol] + ADP [cytosol] + D-Chondrosamine [cytosol]. D-galactosamine ABC transport, encoded by (smb21135 and smb21136 and smb21137 and smb21138) or (smb21216 and smb21219 and smb21220 and smb21221).
- Epsilcapramine [extracellular space] -> Epsilcapramine [cytosol]. 6-Aminocaproic acid transport via diffusion, no gene assigned.
- cis-4-Hydroxy-D-proline [extracellular space] + H2O [cytosol] + ATP [cytosol] -> H+ [cytosol] + Phosphate [cytosol] + ADP [cytosol] + cis-4-Hydroxy-D-proline [cytosol]. cis-4-hydroxy-D-proline ABC transport, encoded by smb20263 and smb20264 and smb20265 and smb20266.
- D-Mannosamine [extracellular space] -> D-Mannosamine [cytosol]. Mannosamine transport via diffusion, no gene assigned.
- Methyl beta-D-galactoside [extracellular space] + H2O [cytosol] + ATP [cytosol] -> H+ [cytosol] + Phosphate [cytosol] + ADP [cytosol] + Methyl beta-D-galactoside [cytosol]. Methyl beta-D-galactopyranoside ABC transport, encoded by (smb20929 and smb20930 and smb20931) or (smb21652 and smb21653 and smb21654 and smb20002).
- Phenethylamine [extracellular space] -> Phenethylamine [cytosol]. Phenylethylamine transport via diffusion, no gene assigned.
- Melibiose [extracellular space] + H2O [cytosol] + ATP [cytosol] -> H+ [cytosol] + Phosphate [cytosol] + ADP [cytosol] + Melibiose [cytosol]. D-melibiose ABC transport, encoded by smb21644 and smb21645 and smb21646 and smb21647.
- Acetamide [extracellular space] -> Acetamide [cytosol]. Acetamide transport via diffusion, no gene assigned.
- D-Psicose [extracellular space] + H2O [cytosol] + ATP [cytosol] -> H+ [cytosol] + Phosphate [cytosol] + ADP [cytosol] + D-Psicose [cytosol]. Psicose ABC transport, encoded by smb20484 and smb20485 and smb20486 and smb20487.
- Biuret [extracellular space] -> Biuret [cytosol]. Biuret transport via diffusion, no gene assigned.
- Lactulose [extracellular space] + H2O [cytosol] + ATP [cytosol] -> H+ [cytosol] + Phosphate [cytosol] + ADP [cytosol] + Lactulose [cytosol]. Lactulose ABC transport, encoded by (smb20929 and smb20930 and smb20931) or (smb21652 and smb21653 and smb21654 and smb20002).
- Gentiobiose [extracellular space] + H2O [cytosol] + ATP [cytosol] -> H+ [cytosol] + Phosphate [cytosol] + Gentiobiose [cytosol] + ADP [cytosol]. Gentiobiose ABC transport, encoded by (smc04256 and smc04257 and smc04258 and smc04259) or (smc04256 and smc04257 and smc04258 and smc04259).
- Dextrin [extracellular space] + H2O [cytosol] + ATP [cytosol] -> H+ [cytosol] + Phosphate [cytosol] + ADP [cytosol] + Dextrin [cytosol]. Dextrin ABC transport, encoded by (smc04393 and smc04394 and smc04395 and smc04396) or (smc04393 and smc04394 and smc04395 and smc04396).
- Pectin [extracellular space] -> Pectin [cytosol]. Pectin transport via diffusion, no gene assigned.
- b-Methyl-D-Glucoside [extracellular space] -> b-Methyl-D-Glucoside [cytosol]. b-Methyl-D-Glucoside transport via diffusion, no gene assigned.
- Laminarin [extracellular space] -> Laminarin [cytosol]. Laminarin transport via diffusion, no gene assigned.
- Ribitol [extracellular space] + H2O [cytosol] + ATP [cytosol] -> H+ [cytosol] + Phosphate [cytosol] + ADP [cytosol] + Ribitol [cytosol]. Adonitol ABC transport, encoded by (smc01624 and smc01625 and smc01626 and smc01627 and smc01628) or (smc01624 and smc01625 and smc01626 and smc01627 and smc01628).
- L-Lyxitol [extracellular space] + H2O [cytosol] + ATP [cytosol] -> H+ [cytosol] + Phosphate [cytosol] + ADP [cytosol] + L-Lyxitol [cytosol]. L-arabitol ABC transport, encoded by (smc01624 and smc01625 and smc01626 and smc01627 and smc01628) or (smc01624 and smc01625 and smc01626 and smc01627 and smc01628).
- D-Proline [extracellular space] + H2O [cytosol] + ATP [cytosol] -> H+ [cytosol] + Phosphate [cytosol] + ADP [cytosol] + D-Proline [cytosol]. D-proline ABC transport, encoded by smb20263 and smb20264 and smb20265 and smb20266.
- Ectoine [extracellular space] + H2O [cytosol] + ATP [cytosol] -> H+ [cytosol] + Phosphate [cytosol] + ADP [cytosol] + Ectoine [cytosol]. L-Ectoine ABC transport, encoded by smb20427 and smb20428 and smb20429 and smb20430.
- 5-Hydroxyectoine [extracellular space] + H2O [cytosol] + ATP [cytosol] -> H+ [cytosol] + Phosphate [cytosol] + ADP [cytosol] + 5-Hydroxyectoine [cytosol]. Hydroxyectoine ABC transport, encoded by smb20427 and smb20428 and smb20429 and smb20430.
- L-Rhamnose [extracellular space] + H2O [cytosol] + ATP [cytosol] -> H+ [cytosol] + Phosphate [cytosol] + ADP [cytosol] + L-Rhamnose [cytosol]. L-rhamnose ABC transport, encoded by (smc02324 and smc02325 and smc03000 and smc03001 and smc03003) or (smc02324 and smc02325 and smc03000 and smc03001 and smc03003).
- Ciliatine [extracellular space] + H2O [cytosol] + ATP [cytosol] -> H+ [cytosol] + Phosphate [cytosol] + ADP [cytosol] + Ciliatine [cytosol]. 2-aminoethylphosphonate ABC transport, encoded by (smb21177 and smb21176 and smb21175 and smb21174) or unknown gene.
- N2 [extracellular space] <-> N2 [cytosol]. N2 gas transport by diffusion, no gene assigned.
- Cbl [extracellular space] <-> Cbl [cytosol]. cob(I)alamine transport by diffusion, no gene assigned.
- Homocitrate [extracellular space] + H2O [cytosol] + ATP [cytosol] -> H+ [cytosol] + Phosphate [cytosol] + ADP [cytosol] + Homocitrate [cytosol]. Homocitrate ABC transport, encoded by unknown gene.
- H2 [cytosol] -> H2 [extracellular space]. H2 diffusion out, no gene assigned.
- Mn2+ [extracellular space] + H2O [cytosol] + ATP [cytosol] -> Mn2+ [cytosol] + H+ [cytosol] + Phosphate [cytosol] + ADP [cytosol]. Manganese-ABC transport (EC 3.6.3.35, 3.A.1.15.-, 7.2.2.c), encoded by (smc02508 and smc02507 and smc02509 and smc02506) or ((smc02508 and smc02507 and smc02509 and smc02506)).
- H+ [extracellular space] + Mn2+ [cytosol] <-> Mn2+ [extracellular space] + H+ [cytosol]. manganese (Mn+2) transport out via proton antiport (periplasm), encoded by smc02724 or smc02724.
- Zn2+ [extracellular space] + H2O [cytosol] + ATP [cytosol] -> Zn2+ [cytosol] + H+ [cytosol] + Phosphate [cytosol] + ADP [cytosol]. Zinc-ABC transport (EC 3.A.1.15.-, 7.2.2.s), encoded by (smc04244 and smc04245 and smc04243) or ((smc04244 and smc04245 and smc04243)).
- H+ [extracellular space] + K+ [extracellular space] + Zn2+ [cytosol] <-> Zn2+ [extracellular space] + K+ [cytosol] + H+ [cytosol]. ZN2t4, encoded by smc04167 or (smc04167).
- D-Ribose [extracellular space] + H2O [cytosol] + ATP [cytosol] -> H+ [cytosol] + Phosphate [cytosol] + ADP [cytosol] + D-Ribose [cytosol]. D-Ribose ABC transport (EC 3.6.3.17), encoded by (smb20316 or smb21345 or smb20349) and (Annotated_BL225C.CDS.11794 or smb20017 or smb20507 or Annotated_BL225C.CDS.10726 or smb20855 or smb21344 or smb20718 or Annotated_BL225C.CDS.11083 or smb20351 or smb20503 or smb20673) and (smb20486 or smb20719 or smc02452 or smb20352 or Annotated_BL225C.CDS.11043 or smc02031 or Annotated_BL225C.CDS.11795 or smc03814 or Annotated_BL225C.CDS.11084 or smb20318 or smb20125 or Annotated_BL225C.CDS.10725 or smb20903 or smb20315 or smb20672 or smb20854 or smc02019 or smb20621 or smb20929 or smb21342).
- H2O [cytosol] + ATP [cytosol] + D-Ribose [cytosol] -> D-Ribose [extracellular space] + H+ [cytosol] + Phosphate [cytosol] + ADP [cytosol]. D-ribose transport out via ABC system (EC 3.A.1.2.-), encoded by (smb20316 or smb21345 or smb20349) and (Annotated_BL225C.CDS.11794 or smb20017 or smb20507 or Annotated_BL225C.CDS.10726 or smb20855 or smb21344 or smb20718 or Annotated_BL225C.CDS.11083 or smb20351 or smb20503 or smb20673) and (smb20486 or smb20719 or smc02452 or smb20352 or Annotated_BL225C.CDS.11043 or smc02031 or Annotated_BL225C.CDS.11795 or smc03814 or Annotated_BL225C.CDS.11084 or smb20318 or smb20125 or Annotated_BL225C.CDS.10725 or smb20903 or smb20315 or smb20672 or smb20854 or smc02019 or smb20621 or smb20929 or smb21342).
- H+ [extracellular space] + L-Lysine [cytosol] <-> L-Lysine [extracellular space] + H+ [cytosol]. LYSt3r, encoded by smc01425 or (smc01425).
- L-Lysine [extracellular space] + H2O [cytosol] + ATP [cytosol] -> H+ [cytosol] + Phosphate [cytosol] + ADP [cytosol] + L-Lysine [cytosol]. L-lysine ABC transport (EC 3.6.3.21), encoded by Annotated_BL225C.CDS.10985 and Annotated_BL225C.CDS.10986 and Annotated_BL225C.CDS.10987 and Annotated_BL225C.CDS.10988 and Annotated_BL225C.CDS.10989.
- H2O [cytosol] + ATP [cytosol] + Cu2+ [cytosol] -> Cu2+ [extracellular space] + H+ [cytosol] + Phosphate [cytosol] + ADP [cytosol]. Copper export via ATPase (EC 3.6.3.-, 3.6.3.4, 3.A.3.-.-), encoded by (Annotated_BL225C.CDS.11264) or ((Annotated_BL225C.CDS.11503 or Annotated_BL225C.CDS.10634 or Annotated_BL225C.CDS.11502)).
- Cu2+ [extracellular space] + H2O [cytosol] + ATP [cytosol] -> H+ [cytosol] + Phosphate [cytosol] + ADP [cytosol] + Cu2+ [cytosol]. Copper transport via ABC system, encoded by (Annotated_BL225C.CDS.11264) or ((Annotated_BL225C.CDS.11503 or Annotated_BL225C.CDS.10634 or Annotated_BL225C.CDS.11502)).
- Ornithine [extracellular space] + H2O [cytosol] + ATP [cytosol] -> H+ [cytosol] + Phosphate [cytosol] + ADP [cytosol] + Ornithine [cytosol]. L-ornithine ABC transport (EC 3.6.3.21), encoded by (smc02118 and smc02119 and smc02120 and smc02121) or (smc02118 and smc02119 and smc02120 and smc02121).
- L-Arginine [extracellular space] + Ornithine [cytosol] <-> Ornithine [extracellular space] + L-Arginine [cytosol]. arginine/ornithine antiporter, encoded by Annotated_BL225C.CDS.12106 or Annotated_BL225C.CDS.12107.
- Co2+ [cytosol] <-> Co2+ [extracellular space]. cobalt transport in/out via permease (no H+), encoded by (smc00874 or smc00399) or ((smc00874 or smc00399) or (Annotated_BL225C.CDS.10803 or Annotated_BL225C.CDS.4643)).
- Co2+ [extracellular space] + H2O [cytosol] + ATP [cytosol] -> Co2+ [cytosol] + H+ [cytosol] + Phosphate [cytosol] + ADP [cytosol]. Cobalt ABC transport, encoded by smb20056 and smb20057 and smb20058.